Lactobacillus rhamnosus strain 893_LRHA (Tjmoutinho/Lactobacillus): One carbon pool by folate
Organism: Lacticaseibacillus rhamnosus
11 reactions and 7 genes.
The model file names no subsystems; reactions are grouped by the subsystem or pathway that their identifiers have in BiGG, VMH, KEGG or MetaCyc, so a group may be only a fragment of its pathway.

1. 5-methyltetrahydrofolate:NADP+ oxidoreductase (rxn00910_c), EC 1.5.1.20
   NADP + 5-Methyltetrahydrofolate <=> NADPH + H+ + 5-10-Methylenetetrahydrofolate  (cytosol)
   Genes: 47715__SBML_DOTqSBML_DOT__peg_._1290

2. 5,10-methylenetetrahydrofolate:NADP+ oxidoreductase (rxn00907_c), EC 1.5.1.5
   NADP + 5-10-Methylenetetrahydrofolate <=> NADPH + 5-10-Methenyltetrahydrofolate  (cytosol)
   Genes: 47715__SBML_DOTqSBML_DOT__peg_._641 and 47715__SBML_DOTqSBML_DOT__peg_._641

3. 5,10-Methenyltetrahydrofolate 5-hydrolase(decyclizing) (rxn01211_c), EC 3.5.4.9
   H2O + 5-10-Methenyltetrahydrofolate <=> H+ + 10-Formyltetrahydrofolate  (cytosol)
   Genes: 47715__SBML_DOTqSBML_DOT__peg_._18 or (47715__SBML_DOTqSBML_DOT__peg_._641 and 47715__SBML_DOTqSBML_DOT__peg_._641)

4. Formate:tetrahydrofolate ligase (ADP-forming) (rxn00690_c), EC 6.3.4.3
   ATP + Formate + Tetrahydrofolate <=> ADP + Phosphate + 10-Formyltetrahydrofolate  (cytosol)
   Genes: 47715__SBML_DOTqSBML_DOT__peg_._18

5. rxn03005 (rxn03005_c), EC 2.1.2.2
   2 H+ + Tetrahydrofolate + N-Formyl-GAR <=> H2O + 5-10-Methenyltetrahydrofolate + GAR  (cytosol)
   Genes: 47715__SBML_DOTqSBML_DOT__peg_._1254

6. S-Aminomethyldihydrolipoylprotein:(6S)-tetrahydrofolate aminomethyltransferase (ammonia-forming) (rxn01652_c), EC 2.1.2.10
   H2O + 5-10-Methenyltetrahydrofolate <=> H+ + 5-Formyltetrahydrofolate  (cytosol)
   Genes: 47715__SBML_DOTqSBML_DOT__peg_._1254

7. 5-Formyltetrahydrofolate:L-glutamate N-formiminotransferase (rxn02283_c), EC 2.1.2.5
   L-Glutamate + 5-Formyltetrahydrofolate <=> H+ + Tetrahydrofolate + N-Formyl-L-glutamate  (cytosol)
   Genes: 47715__SBML_DOTqSBML_DOT__peg_._654

8. 5,6,7,8-Tetrahydrofolate:NADP+ oxidoreductase (rxn00686_c), EC 1.5.1.3
   NADP + Tetrahydrofolate <=> NADPH + H+ + Dihydrofolate  (cytosol)
   Genes: 47715__SBML_DOTqSBML_DOT__peg_._956

9. Dihydrofolate:NADP+ oxidoreductase (rxn01602_c), EC 1.5.1.3
   NADP + Dihydrofolate <=> NADPH + H+ + Folate  (cytosol)
   Genes: 47715__SBML_DOTqSBML_DOT__peg_._956

10. 5-Formyltetrahydrofolate cyclo-ligase (ADP-forming) (rxn01653_c), EC 6.3.3.2
   ATP + 5-Formyltetrahydrofolate => ADP + Phosphate + 5-10-Methenyltetrahydrofolate  (cytosol)
   Genes: 47715__SBML_DOTqSBML_DOT__peg_._2463

11. 5-methyltetrahydrofolate:NAD+ oxidoreductase (rxn04954_c), EC 1.5.1.20
   NAD + 5-Methyltetrahydrofolate <=> NADH + H+ + 5-10-Methylenetetrahydrofolate  (cytosol)
   Genes: 47715__SBML_DOTqSBML_DOT__peg_._1290